Phenylalanine, tyrosine and tryptophan biosynthesis in an organism or community that the file does not name
Subsystem of SRR9206002.asm1 (Gibbons-Lab/2021_microbiome_course_data), a genome-scale metabolic model of an organism or community that the file does not name. It holds 4 reactions and 3 genes.
The model file names no subsystems; reactions are grouped by the subsystem or pathway that their identifiers have in BiGG, VMH, KEGG or MetaCyc, so a group may be only a fragment of its pathway.

reaction | equation | compartment | EC | gene rule | PMID
Anthranilate synthase 2 | Chorismate + Ammonium -> Anthranilate + H2O + H+ + Pyruvate | cytosol | 4.1.3.27 | k141_15_166 or k141_43_197 or (k141_15_166 and k141_43_197) | -
L-Arogenate hydro-lyase | L-Arogenate -> CO2 + H2O + L-Phenylalanine | cytosol | 4.2.1.51, 4.2.1.91 | k141_32_40 | -
Quinate dehydrogenase  NADP | NADP+ + Quinate <-> 3-Dehydroquinate + H+ + NADPH | cytosol | - | - | -
SKDH_1 | 3-Dehydroshikimate + H+ + NADH -> NAD+ + Shikimate | cytosol | - | - | -

Genes: k141_15_166, k141_43_197, k141_32_40